Vitamin B6 metabolism in Enterococcus faecium TX0133a04
Subsystem of AGORA2 Enterococcus faecium TX0133a04, a genome-scale metabolic model of Enterococcus faecium TX0133a04, version 2.01. It holds 4 reactions and 5 genes.

reaction | equation | compartment | EC | gene rule | PMID
E4PD: Erythrose 4-phosphate dehydrogenase | D-Erythrose 4-phosphate + H2O + NAD+ <-> 4-Phospho-D-erythronate + 2 H+ + NADH | cytosol | 1.2.1.72 | 749523.3.1680.peg or 749523.3.2111.peg | -
PERD: Erythronate 4-phosphate (4per) dehydrogenase | 4-Phospho-D-erythronate + NAD+ <-> H+ + NADH + 2-Oxo-3-hydroxy-4-phosphobutanoate | cytosol | 1.1.1.290 | 749523.3.2256_4.peg or 749523.3.932_4.peg | -
PLPS: Pyridoxine biosynthesis glutamine amidotransferase | Glyceraldehyde 3-phosphate + L-glutamine + D-ribulose 5-phosphate(2-) -> L-glutamate + 3 H2O + H+ + phosphate + Pyridoxal 5-phosphate | cytosol | 2.4.2.- | - | -
PYDXK: Pyridoxal Kinase | ATP + Pyridoxal -> ADP + H+ + Pyridoxal 5-phosphate | cytosol | 2.7.1.35 | 749523.3.1602_12.peg | -